Vitamin B2 metabolism in Leuconostoc gelidum JB7
Subsystem of AGORA2 Leuconostoc gelidum JB7, a genome-scale metabolic model of Leuconostoc gelidum JB7, version 2.01. It holds 3 reactions and 3 genes.
Reactions are grouped by the subsystem they have in other AGORA2 strains.

- ATP + GTP => AMP + Guanosine 3-diphosphate 5-triphosphate + H+ in the cytoplasm. GTP diphosphokinase (EC 2.7.6.5), encoded by g.25724.CDS.585 or g.25724.CDS.222.
- ATP + Riboflavin => ADP + FMN + H+ in the cytoplasm. Riboflavin Kinase (EC 2.7.1.26), encoded by 1229756.3.788_17_19.peg.
- ATP + FMN + H+ => FAD + Diphosphate in the cytoplasm. FMN Adenylyltransferase (EC 2.7.7.2), encoded by 1229756.3.788_17_19.peg.

Genes: 1229756.3.788_17_19.peg, g.25724.CDS.585, g.25724.CDS.222